AGORA2 Escherichia coli O104 H4 str H112180280, a genome-scale metabolic model of Escherichia coli O104 H4 str H112180280: subsystems with one or two reactions

Toluene degradation
- (Hydroxymethylphenyl)succinyl-CoA + NAD+ <-> Benzoylsuccinyl-CoA + H+ + NADH in the cytosol. (3S)-3-Hydroxyacyl-CoA:NAD+ oxidoreductase, encoded by GQU_RS0215520 or GQU_RS0224050.
- 4-Methylmuconolactone <-> 3-Methylmuconolactone in the cytosol. 4-Carboxymethyl-4-methylbut-2-en-1,4-olide methylmutase, encoded by WP_001295318.1.

Carbon fixation pathways in prokaryotes
- 3-hydroxypropanoyl-CoA(4-) <-> H2O + acryloyl-CoA(4-) in the cytosol. 3-Hydroxypropionyl-CoA hydro-lyase, encoded by (GQU_RS0224050 or GQU_RS0215520) or (GQU_RS0212650 or WP_001069467.1).

Glycine, serine and threonine metabolism
- 2-Aminobut-2-enoate + H2O <-> 2-Oxobutanoate + Ammonium in the cytosol. 2-Aminobut-2-enoate aminohydrolase (spontaneous), encoded by GQU_RS0213320.

Ether lipid metabolism
- Acyl coenzyme A + 1-Alkenylglycerophosphocholine <-> Choline plasmalogen + CoA + H+ in the cytosol. Acyl-CoA:1-O-alk-1-enyl-glycero-3-phosphocholine 2-O-acyltransferase, encoded by WP_001213855.1.

Atrazine degradation
- Biuret + H2O <-> Allophanate + Ammonium in the cytosol. biuret amidohydrolase, encoded by WP_000114984.1 or GQU_RS0220790.
- Biuret + H2O + H+ <-> CO2 + Ammonium + Urea in the cytosol. Biuret amidohydrolase, encoded by WP_000114984.1 or GQU_RS0220790.

Transport, extracellular
- Benzamide [extracellular space] <-> Benzamide [periplasm]. Benzamide diffusion extracellular to periplasm, no gene assigned.

C5-branched dibasic acid metabolism
- (3S)-Citryl-CoA <-> Acetyl-CoA + H+ + Oxaloacetate in the cytosol. (3S)-citryl-CoA oxaloacetate-lyase (acetyl-CoA-forming), encoded by WP_000478702.1 or GQU_RS0208260.

Oxidative phosphorylation
- 2 Ferrocytochrome C + Hydrogen peroxide + 2 H+ -> 2 Ferricytochrome c + 2 H2O in the cytosol. Cytochrome c peroxidase (EC 1.11.1.5), encoded by WP_000784821.1.
- H2O + Diphosphate -> H+ + 2 phosphate in the cytosol. Inorganic Diphosphatase (EC 3.6.1.1), encoded by WP_000055072.1 or GQU_RS0200635.

Biosynthesis of siderophore group nonribosomal peptides
- H2O + Isochorismate -> 2,3-Dihydro-2,3-dihydroxybenzoate + Pyruvate in the cytosol. isochorismatase (EC 3.3.2.1), encoded by GQU_RS0204535 or WP_001007142.1.
- 2,3-Dihydro-2,3-dihydroxybenzoate + NAD+ <-> 2,3-Dihydroxybenzoate + H+ + NADH in the cytosol. 2,3-dihydro-2,3-dihydroxybenzoate dehydrogenase (EC 1.3.1.28), encoded by GQU_RS0204540.

Polyketide sugar unit biosynthesis
- CDP-4-dehydro-3-6-dideoxy-D-glucose + H2O + NAD+ <-> CDP-4-dehydro-6-deoxy-D-glucose + H+ + NADH in the cytosol. CDP-4-dehydro-3,6-dideoxy-D-glucose:NAD+ 3-oxydoreductase, encoded by WP_000667068.1.
- CDP-4-dehydro-3-6-dideoxy-D-glucose + H2O + NADP+ <-> CDP-4-dehydro-6-deoxy-D-glucose + H+ + NADPH in the cytosol. CDP-4-dehydro-3,6-dideoxy-D-glucose:NADP+ 3-oxydoreductase, encoded by WP_000667068.1.

Nicotine degradation
- 2,3-Dimethylmalate <-> Propionate + Pyruvate in the cytosol. 2,3-Dimethylmalate pyruvate-lyase, encoded by WP_000639996.1.
- Methylitaconate <-> 2,3-Dimethylmaleate in the cytosol. Methylitaconate delta2-delta3-isomerase, encoded by WP_000151588.1.

Primary amine metabolism
- FAD + H2O + trimethylamine -> FADH2 + H+ + Trimethylamine N-oxide in the cytosol. NADH:trimethylamine-N-oxide oxidoreductase, irreversible, encoded by GQU_RS0213095 or GQU_RS0206840.
- 2 H+ + NADH + Trimethylamine N-oxide -> H2O + NAD+ + trimethylamine in the cytosol. NADH:trimethylamine-N-oxide oxidorductase, irreversible, encoded by GQU_RS0213095 or GQU_RS0206840.

Diterpenoid biosynthesis
- 2-Oxoglutarate + Gibberellin A9 + O2 <-> CO2 + Gibberellin A4 + Succinate in the cytosol. (Gibberellin-9),2-oxoglutarate:oxygen oxidoreductase (3beta-hydroxylating), encoded by WP_000004044.1.
- 2-Oxoglutarate + Gibberellin 20 + O2 -> CO2 + Gibberellin 1 + Succinate in the cytosol. (Gibberellin-20),2-oxoglutarate:oxygen oxidoreductase (3beta-hydroxylating), encoded by WP_000004044.1.

Heparan sulfate degradation
- H2O + Lactulose -> D-Fructose + D-Galactose in the cytosol. B-galactosidase (Lactulose), encoded by 1042804.3.3414_12.peg or 1042804.3.3819_12.peg.

tRNA Charging
- L-Glutamyl-tRNA(Glu) + H+ + NADPH -> L-Glutamate 1-semialdehyde + NADP+ + tRNA (Glu) in the cytosol. glutamyl-tRNA reductase (EC 1.2.1.70), encoded by GQU_RS0208725 or WP_000173200.1.
- ATP + L-glutamate + tRNA (Glu) -> AMP + L-Glutamyl-tRNA(Glu) + Diphosphate in the cytosol. Glutamyl-tRNA synthetase (EC 6.1.1.17), encoded by GQU_RS0215935.

Glycosphingolipid metabolism
- gibberellin A1(1-) + H2O -> GA2 + D-Galactose in the cytosol. Beta-Galactosidase (EC 3.2.1.23), encoded by GQU_RS0203400.

Arachidonic acid metabolism
- 5(S)-HPETE(1-) + 2 Reduced glutathione -> 5(S)-HETE + Oxidized glutathione + H2O in the cytosol. Glutathione Peroxidase (EC 1.11.1.9), encoded by WP_001154183.1 or GQU_RS0211675.

Bile acid synthesis
- 3a,7a-Dihydroxy-5b-24-oxocholestanoyl-CoA + CoA -> chenodeoxycholoyl coenzyme a + Propanoyl-CoA in the cytosol. Propanoyl Coenzyme A C-Acyltransferase cytosolic, encoded by GQU_RS0203390 or WP_001386606.1.
- NAD+ + 5beta-cholestane-3alpha,7alpha,26-triol <-> H+ + NADH + 3alpha,7alpha-dihydroxy-5beta-cholestan-26-al in the cytosol. Alcohol Dehydrogenase Bile Acid Biosynthesis, encoded by GQU_RS0203310 or GQU_RS0222445 or GQU_RS0208880 or GQU_RS0200845 or WP_000737352.1 or GQU_RS2000000229870 or GQU_RS0210220 or WP_001386983.1 or WP_000061766.1 or GQU_RS0224210.

Taurine and hypotaurine metabolism
- L-cysteate(1-) + H+ -> CO2 + Taurine in the cytosol. 3-Sulfoalanine Carboxy-Lyase (EC 4.1.1.15, 4.1.1.29), encoded by WP_000978647.1 or WP_001295380.1.
- L-arginine + Taurine <-> Ornithine + Taurocyamine in the cytosol. L-arginine:taurine amidinotransferase, encoded by GQU_RS0205970 or GQU_RS0201645 or WP_000130189.1 or GQU_RS0216215 or GQU_RS0224595.

Histone phosphorylation
- Protein serine <-> [Protein]-D-serine in the cytosol. [Protein]-L-serine epimerase, encoded by GQU_RS0224705 or WP_000201827.1.
- ATP + Protein histidine -> ADP + H+ + Protein N-pros-phosphohistidine in the cytosol. ATP:protein-L-histidine N(pi)-phosphotransferase, encoded by WP_000095707.1 or GQU_RS0215295 or GQU_RS0219955.

Limonene and pinene degradation
- cis-2-Methyl-5-isopropylhexa-2,5-dienal + H2O + NAD+ <-> cis-2-Methyl-5-isopropylhexa-2,5-dienoic acid + 2 H+ + NADH in the cytosol. cis-2-Methyl-5-isopropylhexa-2,5-dienal dehydrogenase, encoded by WP_000799956.1 or GQU_RS0221475 or WP_001289162.1.
- H2O + NAD+ + trans-2-Methyl-5-isopropylhexa-2,5-dienal <-> 2 H+ + NADH + trans-2-Methyl-5-isopropylhexa-2,5-dienoic acid in the cytosol. trans-2-Methyl-5-isopropylhexa-2,5-dienal dehydrogenase, encoded by GQU_RS0221475 or WP_001289162.1 or WP_000799956.1.

Naphthalene degradation
- 2-Methylnaphthalene + Fumarate -> Naphthyl-2-methyl-succinic acid in the cytosol. Spore photoproduct lyase (EC 4.1.99.-), encoded by WP_001076997.1.
- Naphthyl-2-methyl-succinic acid + Succinyl-CoA <-> Naphthyl-2-methyl-succinyl-CoA + Succinate in the cytosol. Acetyl-CoA:acetoacetyl-CoA transferase, alpha subunit (EC 2.8.3.8) (EC 2.8.3.-), encoded by GQU_RS0211595 and GQU_RS0211595.

D-Arginine and D-ornithine metabolism
- Ornithine <-> D-ornithinium(1+) in the cytosol. Ornithine racemase, encoded by GQU_RS0224050 or GQU_RS0215520.

Cyanoamino acid metabolism
- (Z)-Phenylacetaldehyde oxime <-> Benzyl cyanide + H2O in the cytosol. (Z)-phenylacetaldehyde-oxime hydro-lyase, encoded by GQU_RS0208620 or GQU_RS0225160 or WP_000197840.1.

CoA catabolism
- H2O + pantetheine -> cysteaminium + (R)-Pantothenate in the cytosol. (R)-Pantetheine Amidohydrolase (EC 3.5.1.92), encoded by GQU_RS0212105 or WP_000368485.1.
- N-[(R)-pantothenoyl]-L-cysteinate + ATP <-> N-((R)-4-Phosphopantothenoyl)-L-cysteine + ADP + H+ in the cytosol. ATP:Pantothenate 4-Phosphotransferase (EC 2.7.1.33), encoded by GQU_RS0224735.

Lipoate metabolism
- ATP + Lipoate <-> lipoyl-AMP(1-) + Diphosphate in the cytosol. RE1944 (EC 2.3.1.65), encoded by GQU_RS0201530 or GQU_RS0201535.

Carbon fixation in photosynthetic organisms
- H2O + Sedoheptulose 1,7-bisphosphate -> phosphate + Sedoheptulose 7-phosphate in the cytosol. Sedoheptulose 1,7-bisphosphate 1-phosphohydrolase, encoded by GQU_RS0214000.

Isoquinoline alkaloid biosynthesis
- S-Adenosyl-L-methionine + Phospholipid olefinic fatty acid <-> S-Adenosyl-L-homocysteine + H+ + Phospholipid methylene fatty acid in the cytosol. S-Adenosyl-L-methionine:unsaturated-phospholipid methyltransferase, encoded by GQU_RS0223995.